One subsystem of Path2Models BMID000000142454, a genome-scale metabolic model of Escherichia coli O44:H18 (strain 042 / EAEC): 1 reaction and 3 genes.
The model assigns no subsystems; reactions are grouped by the KEGG pathway of their KEGG reaction, so a group may be only a fragment of its pathway. Arrows are two-way because the pipeline did not curate directions.

- 2 H(+) + NADH(2-) + flavin mononucleotide <=> FMNH2 + NAD(+) in the intracellular. FMNH2:NAD+ oxidoreductase (EC 1.5.1.-, 1.5.1.29, 1.5.1.39, 1.5.1.41, 1.5.1.42), encoded by EC042_4222 or EC042_1028 or MetaCyc_GCV7_335_MONOMER.

Subsystem: Biosynthesis of type II polyketide products